Stanieria-Cyanosphaera (paromita98/RECONSTRUCTION-OF-GENOME-SCALE-METABOLIC-MODEL): isorenieratene biosynthesis I (actinobacteria)
Organism: Stanieria cyanosphaera
5 reactions and 1 gene.

- Lycopene -> gamma-Carotene in the cytosol. carotenoid beta-end group lyase (decyclizing) (EC 5.5.1.19), encoded by NC_019748_1_4429279_4427285. KEGG R05341; MetaNetX MNXR101031.
- gamma-Carotene -> beta-Carotene in the cytosol. carotenoid beta-end group lyase (decyclizing) (EC 5.5.1.19), encoded by NC_019748_1_4429279_4427285. KEGG R03824; MetaNetX MNXR100063.
- delta-Carotene -> alpha-Carotene in the cytosol. carotenoid beta-end group lyase (decyclizing) (EC 5.5.1.19), encoded by NC_019748_1_4429279_4427285. KEGG R06962; MetaNetX MNXR101028.
- Neurosporene -> beta-Zeacarotene in the cytosol. carotenoid beta-end group lyase (decyclizing) (EC 5.5.1.19), encoded by NC_019748_1_4429279_4427285. KEGG R04801; MetaNetX MNXR109126.
- beta-Zeacarotene -> 7,8-Dihydro-beta-carotene in the cytosol. carotenoid beta-end group lyase (decyclizing) (EC 5.5.1.19), encoded by NC_019748_1_4429279_4427285. KEGG R07856; MetaNetX MNXR111439.